Cardiolipin Biosynthesis CL(18:0/18:0/18:2(9Z,12Z)/18:1(11Z)) (SMP0028052, PW028929)

Organism: Homo sapiens
Category: Metabolite Pathway / Metabolic

Steps
1. NADH + Dihydroxyacetone phosphate + Hydrogen Ion => NAD + Glycerol 3-phosphate; enzyme: Glycerol-3-phosphate dehydrogenase [NAD(+)], cytoplasmic (GPD1)
2. Stearoyl-CoA + Glycerol 3-phosphate => Coenzyme A + LPA(18:0/0:0); enzyme: Glycerol-3-phosphate acyltransferase 1, mitochondrial (GPAM)
3. Stearoyl-CoA + LPA(18:0/0:0) => Coenzyme A + PA(18:0/18:0); enzyme: 1-acyl-sn-glycerol-3-phosphate acyltransferase epsilon (AGPAT5)
4. Cytidine triphosphate + PA(18:0/18:0) => Pyrophosphate + CDP-DG(18:0/18:0); enzyme: Phosphatidate cytidylyltransferase 2 (CDS2); EC 2.7.7.41
5. CDP-DG(18:0/18:0) + Glycerol 3-phosphate => Cytidine monophosphate + PGP(18:0/18:0); enzyme: CDP-diacylglycerol--glycerol-3-phosphate 3-phosphatidyltransferase, mitochondrial (PGS1); EC 2.7.8.5
6. Water + PGP(18:0/18:0) => PG(18:0/18:0) + Phosphate; enzyme: Phosphatidylglycerophosphatase and protein-tyrosine phosphatase 1 (PTPMT1)
7. CDP-DG(18:2(9Z,12Z)/18:1(11Z)) + PG(18:0/18:0) => Cytidine monophosphate + CL(18:0/18:0/18:2(9Z,12Z)/18:1(11Z)); enzyme: Cardiolipin synthase (CRLS1)

Linked pathways
Glycolysis via Dihydroxyacetone phosphate

Proteins
Phosphatidate cytidylyltransferase 2 (CDS2, O95674); Cardiolipin synthase (CRLS1, Q9UJA2); CDP-diacylglycerol--glycerol-3-phosphate 3-phosphatidyltransferase, mitochondrial (PGS1, Q32NB8); Glycerol-3-phosphate acyltransferase 1, mitochondrial (GPAM, Q9HCL2); Glycerol-3-phosphate dehydrogenase [NAD(+)], cytoplasmic (GPD1, P21695); Phosphatidylglycerophosphatase and protein-tyrosine phosphatase 1 (PTPMT1, Q8WUK0); 1-acyl-sn-glycerol-3-phosphate acyltransferase epsilon (AGPAT5, Q9NUQ2)

Metabolites
CDP-DG(18:0/18:0); CDP-DG(18:2(9Z,12Z)/18:1(11Z)); CL(18:0/18:0/18:2(9Z,12Z)/18:1(11Z)); Coenzyme A; Cytidine monophosphate; Cytidine triphosphate; Dihydroxyacetone phosphate; Glycerol 3-phosphate; Hydrogen Ion; LPA(18:0/0:0); NAD; NADH; PA(18:0/18:0); PG(18:0/18:0); PGP(18:0/18:0); Phosphate; Pyrophosphate; Stearoyl-CoA; Water

Summary
Cardiolipin (CL) is an important component of the inner mitochondrial membrane where it constitutes about 20% of the total lipid composition. It is essential for the optimal function of numerous enzymes that are involved in mitochondrial energy metabolism. (Wikipedia) Cardiolipin biosynthesis occurs mainly in the mitochondria, but there also exists an alternative synthesis route for CDP-diacylglycerol that takes place in the endoplasmic reticulum. This second route may supplement this pathway. All membrane-localized enzymes are coloured dark green in the image. First, dihydroxyacetone phosphate (or glycerone phosphate) from glycolysis is used by the cytosolic enzyme glycerol-3-phosphate dehydrogenase [NAD(+)] to synthesize sn-glycerol 3-phosphate. Second, the mitochondrial outer membrane enzyme glycerol-3-phosphate acyltransferase esterifies an acyl-group to the sn-1 position of sn-glycerol 3-phosphate to form 1-acyl-sn-glycerol 3-phosphate (lysophosphatidic acid or LPA). Third, the enzyme 1-acyl-sn-glycerol-3-phosphate acyltransferase converts LPA into phosphatidic acid (PA or 1,2-diacyl-sn-glycerol 3-phosphate) by esterifying an acyl-group to the sn-2 position of the glycerol backbone. PA is then transferred to the inner mitochondrial membrane to continue cardiolipin synthesis. Fourth, magnesium-dependent phosphatidate cytidylyltransferase catalyzes the conversion of PA into CDP-diacylglycerol. Fifth, CDP-diacylglycerol--glycerol-3-phosphate 3-phosphatidyltransferase synthesizes phosphatidylglycerophosphate (PGP). Sixth, phosphatidylglycerophosphatase and protein-tyrosine phosphatase dephosphorylates PGP to form phosphatidylglycerol (PG). Last, cardiolipin synthase catalyzes the synthesis of cardiolipin by transferring a phosphatidyl group from a second CDP-diacylglycerol to PG. It requires a divalent metal cation cofactor.

References
PMID 16678169, PMID 21173190, PMID 22409430, PMID 18238778, PMID 16460752, PMID 24549054, PMID 7772607, PMID 14702039, PMID 17974005